Other Amino Acid Metabolism in an organism or community that the file does not name
Subsystem of B2M17 (sirno/niche_expansion_data), a genome-scale metabolic model of an organism or community that the file does not name. It holds 4 reactions and 3 genes.
The model file names no subsystems; reactions are grouped by the subsystem or pathway that their identifiers have in BiGG, VMH, KEGG or MetaCyc, so a group may be only a fragment of its pathway.

- Choline + NAD+ -> Betaine aldehyde + H+ + NADH in the cytosol. Choline dehydrogenase (EC 1.1.1.1), encoded by SEED_fig_6666666_304719_peg_1420.
- D-Alanine + H2O + O2 -> Hydrogen peroxide + Ammonium + Pyruvate in the cytosol. D amino acid oxidase (EC 1.4.3.3), encoded by SEED_fig_6666666_304719_peg_279.
- L-Alanine + Reduced glutathione -> Cys-Gly + 5 L Glutamyl L alanine in the cytosol. G glutamyltransferase (EC 2.3.2.2), encoded by SEED_fig_6666666_304719_peg_764.
- H+ + Ammonium hydroxide <-> H2O + Ammonium in the cytosol. NH4OH dissociation, no gene assigned.